A KEGG organism pathway
Organism: Anaerolineaceae bacterium oral taxon 439 (Prokaryotes > Bacteria > Chloroflexota > unclassified Anaerolineaceae) (part 1 of 2)
The steps and any description are KEGG's general ones. This genome's genes are matched to them by orthology.

Reaction sequence 1
1) Pyruvate <=> (S)-2-Acetolactate. (S)-2-Acetolactate + CO2 <=> 2 Pyruvate (R00226, EC 2.2.1.6). Catalysed by acetolactate synthase I/II/III large subunit: BEQ56_12140; acetolactate synthase I/III small subunit: BEQ56_12135.
2) (S)-2-Acetolactate <=> 3-Hydroxy-3-methyl-2-oxobutanoic acid (R05071, EC 1.1.1.86). Catalysed by ketol-acid reductoisomerase: BEQ56_12130.
3) 3-Hydroxy-3-methyl-2-oxobutanoic acid <=> (R)-2,3-Dihydroxy-3-methylbutanoate. (R)-2,3-Dihydroxy-3-methylbutanoate + NADP+ <=> 3-Hydroxy-3-methyl-2-oxobutanoic acid + NADPH + H+ (R04440, EC 1.1.1.86). Catalysed by ketol-acid reductoisomerase: BEQ56_12130.
  Alternative to steps 2-3: (S)-2-Acetolactate => (R)-2,3-Dihydroxy-3-methylbutanoate. (R)-2,3-Dihydroxy-3-methylbutanoate + NADP+ <=> (S)-2-Acetolactate + NADPH + H+ (R04439, EC 1.1.1.86). Catalysed by ketol-acid reductoisomerase: BEQ56_12130.
4) (R)-2,3-Dihydroxy-3-methylbutanoate <=> 3-Methyl-2-oxobutanoic acid. (R)-2,3-Dihydroxy-3-methylbutanoate <=> 3-Methyl-2-oxobutanoic acid + H2O (R04441, EC 4.2.1.9). Catalysed by dihydroxy-acid dehydratase: BEQ56_12125.
5) 3-Methyl-2-oxobutanoic acid <=> L-Valine. L-Valine + 2-Oxoglutarate <=> 3-Methyl-2-oxobutanoic acid + L-Glutamate (R01214, EC 2.6.1.42). Catalysed by branched-chain amino acid aminotransferase: BEQ56_02175, BEQ56_08145, BEQ56_08465.
6) New starting compound: 2-Oxobutanoate <=> (S)-2-Aceto-2-hydroxybutanoate. Pyruvate + 2-Oxobutanoate <=> (S)-2-Aceto-2-hydroxybutanoate + CO2 (R08648, EC 2.2.1.6). Catalysed by acetolactate synthase I/II/III large subunit: BEQ56_12140; acetolactate synthase I/III small subunit: BEQ56_12135.
7) (S)-2-Aceto-2-hydroxybutanoate <=> (R)-3-Hydroxy-3-methyl-2-oxopentanoate (R05069, EC 1.1.1.86). Catalysed by ketol-acid reductoisomerase: BEQ56_12130.
8) (R)-3-Hydroxy-3-methyl-2-oxopentanoate <=> (R)-2,3-Dihydroxy-3-methylpentanoate. (R)-2,3-Dihydroxy-3-methylpentanoate + NADP+ <=> (R)-3-Hydroxy-3-methyl-2-oxopentanoate + NADPH + H+ (R05068, EC 1.1.1.86). Catalysed by ketol-acid reductoisomerase: BEQ56_12130.
9) (R)-2,3-Dihydroxy-3-methylpentanoate <=> (S)-3-Methyl-2-oxopentanoic acid. (R)-2,3-Dihydroxy-3-methylpentanoate <=> (S)-3-Methyl-2-oxopentanoic acid + H2O (R05070, EC 4.2.1.9). Catalysed by dihydroxy-acid dehydratase: BEQ56_12125.
10) (S)-3-Methyl-2-oxopentanoic acid <=> L-Isoleucine. L-Isoleucine + 2-Oxoglutarate <=> (S)-3-Methyl-2-oxopentanoic acid + L-Glutamate (R02199, EC 2.6.1.42). Catalysed by branched-chain amino acid aminotransferase: BEQ56_02175, BEQ56_08145, BEQ56_08465.

Reaction sequence 2
1) L-Aspartate <=> 4-Phospho-L-aspartate. ATP + L-Aspartate <=> ADP + 4-Phospho-L-aspartate (R00480, EC 2.7.2.4). Catalysed by aspartate kinase: BEQ56_10970.
2) 4-Phospho-L-aspartate <=> L-Aspartate 4-semialdehyde. L-Aspartate 4-semialdehyde + Orthophosphate + NADP+ <=> 4-Phospho-L-aspartate + NADPH + H+ (R02291, EC 1.2.1.11). Catalysed by aspartate-semialdehyde dehydrogenase: BEQ56_09975.
3) L-Aspartate 4-semialdehyde <=> L-Homoserine. L-Homoserine + NAD+ <=> L-Aspartate 4-semialdehyde + NADH + H+ (R01773, EC 1.1.1.3). Catalysed by homoserine dehydrogenase: BEQ56_09980. Alternatively: L-Homoserine + NADP+ <=> L-Aspartate 4-semialdehyde + NADPH + H+ (R01775, EC 1.1.1.3). Catalysed by homoserine dehydrogenase: BEQ56_09980.
4) L-Homoserine <=> O-Phospho-L-homoserine. ATP + L-Homoserine <=> ADP + O-Phospho-L-homoserine (R01771, EC 2.7.1.39). Catalysed by homoserine kinase: BEQ56_02160.
5) O-Phospho-L-homoserine <=> L-Threonine. O-Phospho-L-homoserine + H2O <=> L-Threonine + Orthophosphate (R01466, EC 4.2.3.1). Catalysed by threonine synthase: BEQ56_02165, BEQ56_12275.

Reaction sequence 3
1) 3-Methyl-2-oxobutanoic acid + Acetyl-CoA <=> alpha-Isopropylmalate. alpha-Isopropylmalate + CoA <=> Acetyl-CoA + 3-Methyl-2-oxobutanoic acid + H2O (R01213, EC 2.3.3.13). Catalysed by 2-isopropylmalate synthase: BEQ56_07015.
2) alpha-Isopropylmalate <=> (2R,3S)-3-Isopropylmalate. alpha-Isopropylmalate <=> 2-Isopropylmaleate + H2O (R03968, EC 4.2.1.33). Catalysed by 3-isopropylmalate/(R)-2-methylmalate dehydratase large subunit: BEQ56_07020; 3-isopropylmalate/(R)-2-methylmalate dehydratase small subunit: BEQ56_07025. Then: (2R,3S)-3-Isopropylmalate <=> 2-Isopropylmaleate + H2O (R04001, EC 4.2.1.33). Catalysed by 3-isopropylmalate/(R)-2-methylmalate dehydratase large subunit: BEQ56_07020; 3-isopropylmalate/(R)-2-methylmalate dehydratase small subunit: BEQ56_07025.
3) (2R,3S)-3-Isopropylmalate => 4-Methyl-2-oxopentanoate. (2R,3S)-3-Isopropylmalate + NAD+ <=> (2S)-2-Isopropyl-3-oxosuccinate + NADH + H+ (R04426, EC 1.1.1.85). Catalysed by 3-isopropylmalate dehydrogenase: BEQ56_07030. Then: 4-Methyl-2-oxopentanoate + CO2 <=> (2S)-2-Isopropyl-3-oxosuccinate (R01652). Non-enzymatic.

Reaction sequence 4
1) D-Glucose 1-phosphate <=> dTDP-glucose. dTTP + D-Glucose 1-phosphate <=> Diphosphate + dTDP-glucose (R02328, EC 2.7.7.24). Catalysed by glucose-1-phosphate thymidylyltransferase: BEQ56_00080, BEQ56_01310.
2) dTDP-glucose <=> dTDP-4-oxo-6-deoxy-D-glucose. dTDP-glucose <=> dTDP-4-oxo-6-deoxy-D-glucose + H2O (R06513, EC 4.2.1.46). Catalysed by dTDP-glucose 4,6-dehydratase: BEQ56_01315, BEQ56_12935.
3) dTDP-4-oxo-6-deoxy-D-glucose <=> dTDP-4-dehydro-beta-L-rhamnose (R06514, EC 5.1.3.13). Catalysed by dTDP-4-dehydrorhamnose 3,5-epimerase: BEQ56_01320, BEQ56_10750.
4) dTDP-4-dehydro-beta-L-rhamnose <=> dTDP-L-rhamnose. dTDP-L-rhamnose + NADP+ <=> dTDP-4-dehydro-beta-L-rhamnose + NADPH + H+ (R02777, EC 1.1.1.133). Catalysed by dTDP-4-dehydrorhamnose reductase: BEQ56_01305, BEQ56_11145.

Reaction sequence 5
1) Dimethylallyl diphosphate + Isopentenyl diphosphate <=> Geranyl diphosphate. Dimethylallyl diphosphate + Isopentenyl diphosphate <=> Diphosphate + Geranyl diphosphate (R01658, EC 2.5.1.1). Catalysed by geranylgeranyl diphosphate synthase, type I: BEQ56_09080.
2) Geranyl diphosphate + Isopentenyl diphosphate <=> trans,trans-Farnesyl diphosphate. Geranyl diphosphate + Isopentenyl diphosphate <=> Diphosphate + trans,trans-Farnesyl diphosphate (R02003, EC 2.5.1.10). Catalysed by geranylgeranyl diphosphate synthase, type I: BEQ56_09080.
3) trans,trans-Farnesyl diphosphate + Isopentenyl diphosphate <=> Geranylgeranyl diphosphate. trans,trans-Farnesyl diphosphate + Isopentenyl diphosphate <=> Diphosphate + Geranylgeranyl diphosphate (R02061, EC 2.5.1.29). Catalysed by geranylgeranyl diphosphate synthase, type I: BEQ56_09080.

Reaction sequence 6 (genes listed for only part of it)
1) L-Aspartate <=> 4-Phospho-L-aspartate. Reaction R00480 (BEQ56_10970), as in step 1 of reaction sequence 2.
2) 4-Phospho-L-aspartate <=> L-Aspartate 4-semialdehyde. Reaction R02291 (BEQ56_09975), as in step 2 of reaction sequence 2.
3) L-Aspartate 4-semialdehyde <=> (2S,4S)-4-Hydroxy-2,3,4,5-tetrahydrodipicolinate. L-Aspartate 4-semialdehyde + Pyruvate <=> (2S,4S)-4-Hydroxy-2,3,4,5-tetrahydrodipicolinate + H2O (R10147, EC 4.3.3.7). Catalysed by 4-hydroxy-tetrahydrodipicolinate synthase: BEQ56_10955.
4) (2S,4S)-4-Hydroxy-2,3,4,5-tetrahydrodipicolinate <=> 2,3,4,5-Tetrahydrodipicolinate. 2,3,4,5-Tetrahydrodipicolinate + NAD+ + H2O <=> (2S,4S)-4-Hydroxy-2,3,4,5-tetrahydrodipicolinate + NADH + H+ (R04198, EC 1.17.1.8). Catalysed by 4-hydroxy-tetrahydrodipicolinate reductase: BEQ56_10960. Alternatively: 2,3,4,5-Tetrahydrodipicolinate + NADP+ + H2O <=> (2S,4S)-4-Hydroxy-2,3,4,5-tetrahydrodipicolinate + NADPH + H+ (R04199, EC 1.17.1.8). Catalysed by 4-hydroxy-tetrahydrodipicolinate reductase: BEQ56_10960.
5) 2,3,4,5-Tetrahydrodipicolinate <=> LL-2,6-Diaminoheptanedioate. Reaction R07613. No gene is listed for this step.
6) LL-2,6-Diaminoheptanedioate <=> meso-2,6-Diaminoheptanedioate. Reaction R02735. No gene is listed for this step.
7) meso-2,6-Diaminoheptanedioate <=> L-Lysine. meso-2,6-Diaminoheptanedioate <=> L-Lysine + CO2 (R00451, EC 4.1.1.20). Catalysed by diaminopimelate decarboxylase: BEQ56_07685.

Reaction sequence 7 (genes listed for only part of it)
1) Acetyl-CoA <=> Acetoacetyl-CoA. 2 Acetyl-CoA <=> CoA + Acetoacetyl-CoA (R00238, EC 2.3.1.9). Catalysed by acetyl-CoA C-acetyltransferase: BEQ56_02385, BEQ56_05250, BEQ56_10120.
2) Acetoacetyl-CoA + Acetyl-CoA <=> (S)-3-Hydroxy-3-methylglutaryl-CoA. (S)-3-Hydroxy-3-methylglutaryl-CoA + CoA <=> Acetyl-CoA + H2O + Acetoacetyl-CoA (R01978, EC 2.3.3.10). Catalysed by hydroxymethylglutaryl-CoA synthase: BEQ56_05255.
3) (S)-3-Hydroxy-3-methylglutaryl-CoA <=> (R)-Mevalonate. (R)-Mevalonate + CoA + 2 NAD+ <=> (S)-3-Hydroxy-3-methylglutaryl-CoA + 2 NADH + 2 H+ (R02081, EC 1.1.1.88). Catalysed by hydroxymethylglutaryl-CoA reductase: BEQ56_05260.
4) (R)-Mevalonate <=> (R)-5-Phosphomevalonate. ATP + (R)-Mevalonate <=> ADP + (R)-5-Phosphomevalonate (R02245, EC 2.7.1.36). Catalysed by mevalonate kinase: BEQ56_06650.
5) (R)-5-Phosphomevalonate <=> trans-Anhydromevalonate 5-phosphate. Reaction R12894. No gene is listed for this step.
6) trans-Anhydromevalonate 5-phosphate <=> Isopentenyl phosphate. Reaction R12895. No gene is listed for this step.
7) From the product of step 3: (R)-Mevalonate <=> (R)-Mevalonate 3-phosphate. Reaction R10779. No gene is listed for this step.
8) (R)-Mevalonate 3-phosphate <=> (R)-Mevalonate 3,5-bisphosphate. Reaction R10780. No gene is listed for this step.
9) (R)-Mevalonate 3,5-bisphosphate <=> Isopentenyl phosphate. Reaction R10781. No gene is listed for this step.
10) Isopentenyl phosphate <=> Isopentenyl diphosphate. ATP + Isopentenyl phosphate <=> ADP + Isopentenyl diphosphate (R10093, EC 2.7.4.26). Catalysed by isopentenyl phosphate kinase: BEQ56_06645.
11) Isopentenyl diphosphate <=> Dimethylallyl diphosphate (R01123, EC 5.3.3.2). Catalysed by isopentenyl-diphosphate Delta-isomerase: BEQ56_09085.

Reaction sequence 8 (genes listed for only part of it)
1) Phosphoenolpyruvate + D-Erythrose 4-phosphate <=> 2-Dehydro-3-deoxy-D-arabino-heptonate 7-phosphate. Phosphoenolpyruvate + D-Erythrose 4-phosphate + H2O <=> 2-Dehydro-3-deoxy-D-arabino-heptonate 7-phosphate + Orthophosphate (R01826, EC 2.5.1.54). Catalysed by 3-deoxy-7-phosphoheptulonate synthase: BEQ56_03470.
2) 2-Dehydro-3-deoxy-D-arabino-heptonate 7-phosphate <=> 3-Dehydroquinate. 2-Dehydro-3-deoxy-D-arabino-heptonate 7-phosphate <=> 3-Dehydroquinate + Orthophosphate (R03083, EC 4.2.3.4). Catalysed by 3-dehydroquinate synthase: BEQ56_03480.
3) 3-Dehydroquinate <=> 3-Dehydroshikimate. 3-Dehydroquinate <=> 3-Dehydroshikimate + H2O (R03084, EC 4.2.1.10). Catalysed by 3-dehydroquinate dehydratase II: BEQ56_03505.
4) 3-Dehydroshikimate <=> Shikimate. Reaction R02413. No gene is listed for this step.
5) Shikimate <=> Shikimate 3-phosphate. Reaction R02412. No gene is listed for this step.
6) Shikimate 3-phosphate <=> 5-O-(1-Carboxyvinyl)-3-phosphoshikimate. Phosphoenolpyruvate + Shikimate 3-phosphate <=> Orthophosphate + 5-O-(1-Carboxyvinyl)-3-phosphoshikimate (R03460, EC 2.5.1.19). Catalysed by 3-phosphoshikimate 1-carboxyvinyltransferase: BEQ56_03485.
7) 5-O-(1-Carboxyvinyl)-3-phosphoshikimate <=> Chorismate. 5-O-(1-Carboxyvinyl)-3-phosphoshikimate <=> Chorismate + Orthophosphate (R01714, EC 4.2.3.5). Catalysed by chorismate synthase: BEQ56_03490.

Reaction sequence 9 (genes listed for only part of it)
1) Ammonia <=> L-Glutamine. Reaction R00253. No gene is listed for this step.
2) L-Glutamine <=> Carbamoyl phosphate. 2 ATP + L-Glutamine + HCO3- + H2O <=> 2 ADP + Orthophosphate + L-Glutamate + Carbamoyl phosphate (R00575, EC 6.3.5.5). Catalysed by carbamoyl-phosphate synthase large subunit: BEQ56_04270.
3) Carbamoyl phosphate <=> L-Citrulline. Carbamoyl phosphate + L-Ornithine <=> Orthophosphate + L-Citrulline (R01398, EC 2.1.3.3). Catalysed by ornithine carbamoyltransferase: BEQ56_07770.
4) L-Citrulline <=> N-(L-Arginino)succinate. ATP + L-Citrulline + L-Aspartate <=> AMP + Diphosphate + N-(L-Arginino)succinate (R01954, EC 6.3.4.5). Catalysed by argininosuccinate synthase: BEQ56_11350.
5) N-(L-Arginino)succinate <=> L-Arginine. N-(L-Arginino)succinate <=> Fumarate + L-Arginine (R01086, EC 4.3.2.1). Catalysed by argininosuccinate lyase: BEQ56_11355.
6) L-Arginine <=> CO2 + Ammonia. Reaction R13308. No gene is listed for this step.

Reaction sequence 10 (genes listed for only part of it)
1) D-Glucose 1-phosphate <=> ADP-glucose. ATP + D-Glucose 1-phosphate <=> Diphosphate + ADP-glucose (R00948, EC 2.7.7.27). Catalysed by glucose-1-phosphate adenylyltransferase: BEQ56_01195.
2) ADP-glucose <=> Amylose. ADP-glucose + Amylose <=> ADP + Amylose (R02421, EC 2.4.1.21). Catalysed by starch synthase: BEQ56_08060.
3) Amylose <=> Starch. Reaction R02110. No gene is listed for this step.
4) Starch <=> Maltodextrin. Starch + n H2O <=> (n+1) Maltodextrin (R11261, EC 3.2.1.68). Catalysed by isoamylase: BEQ56_00595.
5) Maltodextrin <=> 1-alpha-D-[(1->4)-alpha-D-Glucosyl](n-1)-alpha-D-glucopyranoside. Reaction R01824. No gene is listed for this step.
6) 1-alpha-D-[(1->4)-alpha-D-Glucosyl](n-1)-alpha-D-glucopyranoside <=> alpha,alpha-Trehalose. Reaction R11256. No gene is listed for this step.

Further reactions
  7,9,12-Octaketide intermediate 3 <=> Octaketide bicyclic intermediate. 7,9,12-Octaketide intermediate 3 <=> Octaketide bicyclic intermediate + H2O (R09305, EC 4.-.-.-). Catalysed by cyclase: BEQ56_06515.
  15-cis-Phytoene <=> all-trans-Phytofluene. 15-cis-Phytoene + Acceptor <=> all-trans-Phytofluene + Reduced acceptor (R09692, EC 1.3.99.28, 1.3.99.29, 1.3.99.31). Catalysed by phytoene desaturase: BEQ56_03270.
  all-trans-Phytofluene <=> all-trans-zeta-Carotene. all-trans-Phytofluene + Acceptor <=> all-trans-zeta-Carotene + Reduced acceptor (R04787, EC 1.3.99.28, 1.3.99.29, 1.3.99.31). Catalysed by phytoene desaturase: BEQ56_03270.
  all-trans-zeta-Carotene <=> all-trans-Neurosporene. all-trans-zeta-Carotene + Reduced acceptor + Oxygen <=> all-trans-Neurosporene + 2 H2O + Acceptor (R04798, EC 1.3.99.26, 1.3.99.28, 1.3.99.31). Catalysed by phytoene desaturase: BEQ56_03270.
  all-trans-Neurosporene <=> Lycopene. all-trans-Neurosporene + Reduced acceptor + Oxygen <=> Lycopene + Acceptor + 2 H2O (R04800, EC 1.3.99.26, 1.3.99.31). Catalysed by phytoene desaturase: BEQ56_03270.
  N-(5'-Phospho-D-1'-ribulosylformimino)-5-amino-1-(5''-phospho-D-ribosyl)-4-imidazolecarboxamide <=> D-erythro-1-(Imidazol-4-yl)glycerol 3-phosphate. N-(5'-Phospho-D-1'-ribulosylformimino)-5-amino-1-(5''-phospho-D-ribosyl)-4-imidazolecarboxamide + L-Glutamine <=> D-erythro-1-(Imidazol-4-yl)glycerol 3-phosphate + 1-(5'-Phosphoribosyl)-5-amino-4-imidazolecarboxamide + L-Glutamate (R04558, EC 4.3.2.10). Catalysed by imidazole glycerol-phosphate synthase subunit HisF: BEQ56_08870.
  L-Histidinol phosphate <=> L-Histidinol. L-Histidinol phosphate + H2O <=> L-Histidinol + Orthophosphate (R03013, EC 3.1.3.15). Catalysed by histidinol-phosphatase (PHP family): BEQ56_11690.
  L-Glutamate <=> L-Glutamyl-tRNA(Glu). tRNA(Glu) + L-Glutamate + ATP <=> L-Glutamyl-tRNA(Glu) + Diphosphate + AMP (R05578, EC 6.1.1.17). Catalysed by glutamyl-tRNA synthetase: BEQ56_10075.
  Uroporphyrinogen III <=> Coproporphyrinogen III. Uroporphyrinogen III <=> Coproporphyrinogen III + 4 CO2 (R03197, EC 4.1.1.37). Catalysed by uroporphyrinogen decarboxylase: BEQ56_09355.
  Glyoxylate + L-Glutamate <=> 2-Oxoglutarate + Glycine. Glycine + 2-Oxoglutarate <=> Glyoxylate + L-Glutamate (R00372, EC 2.6.1.-). Catalysed by 2-aminoadipate transaminase: BEQ56_09255.
  Glycine <=> L-Serine. 5,10-Methylenetetrahydrofolate + Glycine + H2O <=> Tetrahydrofolate + L-Serine (R00945, EC 2.1.2.1). Catalysed by glycine hydroxymethyltransferase: BEQ56_09100.
  Hydroxypyruvate <=> D-Glycerate. D-Glycerate + NAD+ <=> Hydroxypyruvate + NADH + H+ (R01388, EC 1.1.1.29). Catalysed by glycerate dehydrogenase: BEQ56_08510.
  Glycine <=> Ammonia. Glycine + Tetrahydrofolate + NAD+ <=> 5,10-Methylenetetrahydrofolate + Ammonia + CO2 + NADH + H+ (R01221, EC 1.4.1.27). Catalysed by glycine cleavage system P protein (glycine dehydrogenase) subunit 1: BEQ56_12980; glycine cleavage system P protein (glycine dehydrogenase) subunit 2: BEQ56_12985; dihydrolipoyl dehydrogenase: BEQ56_00570; glycine cleavage system H protein: BEQ56_12975.
  Riboflavin <=> FMN. ATP + Riboflavin <=> ADP + FMN (R00549, EC 2.7.1.26). Catalysed by riboflavin kinase / FMN adenylyltransferase: BEQ56_10795.
  FMN <=> FAD. ATP + FMN <=> Diphosphate + FAD (R00161, EC 2.7.7.2). Catalysed by riboflavin kinase / FMN adenylyltransferase: BEQ56_10795.
  D-Fructose 6-phosphate <=> D-Mannose 6-phosphate. D-Mannose 6-phosphate <=> D-Fructose 6-phosphate (R00772, EC 5.3.1.8). Catalysed by mannose-6-phosphate isomerase: BEQ56_06180.
  D-Mannose 1-phosphate <=> GDP-mannose. GTP + D-Mannose 1-phosphate <=> Diphosphate + GDP-mannose (R00885, EC 2.7.7.13). Catalysed by mannose-1-phosphate guanylyltransferase: BEQ56_06620.
  Anthraniloyl-CoA <=> 2-Methylquinolin-4-ol. Anthraniloyl-CoA + 2 Malonyl-CoA <=> 2-Methylquinolin-4-ol + 3 CO2 + 3 CoA (R12049, EC 2.3.1.-). Catalysed by acyl carrier protein: BEQ56_04775.
  Indoleglycerol phosphate <=> Indole. Indoleglycerol phosphate <=> Indole + D-Glyceraldehyde 3-phosphate (R02340, EC 4.2.1.20). Catalysed by tryptophan synthase alpha chain: BEQ56_01150.
  L-Methionine <=> S-Adenosyl-L-methionine. Orthophosphate + Diphosphate + S-Adenosyl-L-methionine <=> ATP + L-Methionine + H2O (R00177, EC 2.5.1.6). Catalysed by S-adenosylmethionine synthetase: BEQ56_02665.
  (R)-5-Diphosphomevalonate <=> Isopentenyl diphosphate. ATP + (R)-5-Diphosphomevalonate <=> ADP + Orthophosphate + Isopentenyl diphosphate + CO2 (R01121, EC 4.1.1.33). Catalysed by diphosphomevalonate decarboxylase: BEQ56_00050.
  Acetyl-CoA + Oxaloacetate <=> Citrate. Citrate + CoA <=> Acetyl-CoA + H2O + Oxaloacetate (R00351, EC 2.3.3.1). Catalysed by citrate synthase: BEQ56_09615.
  Citrate <=> cis-Aconitate. Citrate <=> cis-Aconitate + H2O (R01325, EC 4.2.1.3). Catalysed by aconitate hydratase: BEQ56_07645.
  cis-Aconitate <=> Isocitrate. Isocitrate <=> cis-Aconitate + H2O (R01900, EC 4.2.1.3). Catalysed by aconitate hydratase: BEQ56_07645.
  Indoleglycerol phosphate <=> L-Tryptophan. L-Serine + Indoleglycerol phosphate <=> L-Tryptophan + D-Glyceraldehyde 3-phosphate + H2O (R02722, EC 4.2.1.20). Catalysed by tryptophan synthase alpha chain: BEQ56_01150.
  2-Dehydropantoate <=> (R)-Pantoate. (R)-Pantoate + NADP+ <=> 2-Dehydropantoate + NADPH + H+ (R02472, EC 1.1.1.169). Catalysed by 2-dehydropantoate 2-reductase: BEQ56_05965, BEQ56_12970.
  O-Acetyl-L-serine + Hydrogen sulfide <=> L-Cysteine. O-Acetyl-L-serine + Hydrogen sulfide <=> L-Cysteine + Acetate (R00897, EC 2.5.1.47). Catalysed by cysteine synthase: BEQ56_12285.
  Glucosyl-4,4'-diaponeurosporenoate <=> Staphyloxanthin (R07656, EC 2.3.1.-). Catalysed by glycosyl-4,4'-diaponeurosporenoate acyltransferase: BEQ56_05865, BEQ56_10335.
  trans,trans-Farnesyl diphosphate <=> di-trans,poly-cis-Undecaprenyl diphosphate. trans,trans-Farnesyl diphosphate + 8 Isopentenyl diphosphate <=> di-trans,poly-cis-Undecaprenyl diphosphate + 8 Diphosphate (R06447, EC 2.5.1.31). Catalysed by undecaprenyl diphosphate synthase: BEQ56_02775.
  Acetate <=> Acetyl-CoA. ATP + Acetate + CoA <=> AMP + Diphosphate + Acetyl-CoA (R00235, EC 6.2.1.1). Catalysed by acetyl-CoA synthetase: BEQ56_00165.
  cis-beta-D-Glucosyl-2-hydroxycinnamate <=> cis-2-Hydroxycinnamate. cis-beta-D-Glucosyl-2-hydroxycinnamate + H2O <=> cis-2-Hydroxycinnamate + D-Glucose (R04998, EC 3.2.1.21). Catalysed by beta-glucosidase: BEQ56_04065, BEQ56_07990; beta-glucosidase: BEQ56_11020.
  Malonyl-CoA <=> Dodecanoyl-[acyl-carrier protein]. Malonyl-CoA + Acetyl-CoA <=> Dodecanoyl-[acyl-carrier protein] (R11671). Catalysed by 3-oxoacyl-[acyl-carrier protein] reductase: BEQ56_10115.
  Oxaloacetate <=> Phosphoenolpyruvate. ATP + Oxaloacetate <=> ADP + Phosphoenolpyruvate + CO2 (R00341, EC 4.1.1.49). Catalysed by phosphoenolpyruvate carboxykinase (ATP): BEQ56_07585.
  Phosphoenolpyruvate + Glycerone <=> Pyruvate + Glycerone phosphate (R01012, EC 2.7.1.121). Catalysed by phosphoenolpyruvate---glycerone phosphotransferase subunit DhaK: BEQ56_00895, BEQ56_03100, BEQ56_05835, BEQ56_09370.
  Pyruvate <=> Acetyl-CoA. Pyruvate + CoA + NAD+ <=> Acetyl-CoA + CO2 + NADH + H+ (R00209, EC 1.2.1.104). Catalysed by dihydrolipoyl dehydrogenase: BEQ56_00570.

Name of this pathway: Biosynthesis of secondary metabolites - Anaerolineaceae bacterium oral taxon 439
KEGG pathway abao01110
Class: Pathway map
